output_orthofinder_from_IAI1 (PaulineGHG/aucomana): guanosine deoxyribonucleotides de novo biosynthesis II
Organism: an organism or community that the file does not name
4 reactions and 6 genes.

reaction | equation | compartment | EC | gene rule | PMID
GDPREDUCT-RXN: ribonucleoside diphosphate reductase 1 | GDP + a reduced thioredoxin => dGDP + an oxidized thioredoxin + H2O | cytosol | - | (CP000802_1_2801) or (CP000802_1_2365) or (CP000802_1_2802) or (CP000802_1_2364) | -
DGDPKIN-RXN: multifunctional nucleoside diphosphate kinase and apyrimidinic endonuclease and 3'-phosphodiesterase | dGDP + ATP => dGTP + ADP | cytosol | - | CP000802_1_2656 | -
RXN0-746: anaerobic ribonucleoside-triphosphate reductase | formate + GTP + H+ => dGTP + CO2 + H2O | cytosol | - | CP000802_1_4491 | -
RXN0-748: ribonucleoside diphosphate reductase 1 | GDP + a reduced NrdH glutaredoxin-like protein => dGDP + an oxidized NrdH glutaredoxin-like protein + H2O | cytosol | - | (CP000802_1_2801) or (CP000802_1_2365) or (CP000802_1_2802) or (CP000802_1_2364) | -